A KEGG organism pathway
Organism: Clostridium felsineum DSM 7320 (Prokaryotes > Bacteria > Clostridia > Clostridium)
Projected from a reference pathway through KEGG orthologs, so not all of it need apply to this organism.

[Genes]
* tagO (CROST_037360): putative undecaprenyl-phosphate N-acetylglucosaminyl 1-phosphate transferase [K02851; EC 2.7.8.33, 2.7.8.35]
* patA_1 (CROST_026750): Peptidoglycan O-acetyltransferase [K19294]
* cysE (CROST_011500): Serine acetyltransferase [K00640; EC 2.3.1.30]

Name of this pathway: Exopolysaccharide biosynthesis - Clostridium felsineum DSM 7320
KEGG pathway crw00543
Class: Metabolism > Glycan biosynthesis and metabolism
